# Nucleotide metabolism - Bacillus tropicus
KEGG pathway btro01232
Organism: Bacillus tropicus (Prokaryotes > Bacteria > Bacilli > Bacillus)
The steps and any description are KEGG's general ones. This genome's genes are matched to them by orthology.
Only part of this genome's gene assignments is listed here.
Class: Pathway map

Guanine ribonucleotide biosynthesis, IMP => GDP,GTP (module M00050, complete in this genome)
1. IMP => Xanthosine 5'-phosphate. IMP + NAD+ + H2O <=> Xanthosine 5'-phosphate + NADH + H+ (R01130, EC 1.1.1.205). Catalysed by IMP dehydrogenase: guaB (FJR70_21695).
2. Xanthosine 5'-phosphate => GMP. ATP + Xanthosine 5'-phosphate + Ammonia <=> AMP + Diphosphate + GMP (R01230, EC 6.3.5.2). Catalysed by GMP synthase (glutamine-hydrolysing): guaA (FJR70_23230). Alternatively: ATP + Xanthosine 5'-phosphate + L-Glutamine + H2O <=> AMP + Diphosphate + GMP + L-Glutamate (R01231, EC 6.3.5.2). Catalysed by GMP synthase (glutamine-hydrolysing): guaA.
3. GMP <=> GDP. ATP + GMP <=> ADP + GDP (R00332, EC 2.7.4.8). Catalysed by guanylate kinase: FJR70_12755.
4. GDP <=> GTP. ATP + GDP <=> ADP + GTP (R00330, EC 2.7.4.6). Catalysed by nucleoside-diphosphate kinase: FJR70_00295.

Pyrimidine ribonucleotide biosynthesis, UMP => UDP/UTP,CDP/CTP (module M00052, complete in this genome)
1. UMP <=> UDP. ATP + UMP <=> ADP + UDP (R00158, EC 2.7.4.22). Catalysed by uridylate kinase: pyrH (FJR70_01455), pyrH (FJR70_12510).
2. UDP <=> UTP. ATP + UDP <=> ADP + UTP (R00156, EC 2.7.4.6). Catalysed by nucleoside-diphosphate kinase: FJR70_00295.
3. UTP => CTP. ATP + UTP + Ammonia <=> ADP + Orthophosphate + CTP (R00571, EC 6.3.4.2). Catalysed by CTP synthase: pyrG (FJR70_20840). Alternatively: ATP + UTP + L-Glutamine + H2O <=> ADP + Orthophosphate + CTP + L-Glutamate (R00573, EC 6.3.4.2). Catalysed by CTP synthase: pyrG.
4. CTP <=> CDP. ATP + CDP <=> ADP + CTP (R00570, EC 2.7.4.6). Catalysed by nucleoside-diphosphate kinase: FJR70_00295.

Adenine ribonucleotide biosynthesis, IMP => ADP,ATP (module M00049, complete in this genome)
1. IMP => N6-(1,2-Dicarboxyethyl)-AMP. GTP + IMP + L-Aspartate <=> GDP + Orthophosphate + N6-(1,2-Dicarboxyethyl)-AMP (R01135, EC 6.3.4.4). Catalysed by adenylosuccinate synthase: FJR70_21525.
2. N6-(1,2-Dicarboxyethyl)-AMP => AMP. N6-(1,2-Dicarboxyethyl)-AMP <=> Fumarate + AMP (R01083, EC 4.3.2.2). Catalysed by adenylosuccinate lyase: purB (FJR70_23425).
3. AMP <=> ADP. ATP + AMP <=> 2 ADP (R00127, EC 2.7.4.3). Catalysed by adenylate kinase: FJR70_22410.
4. ADP <=> ATP. ATP + NDP <=> ADP + Nucleoside triphosphate (R00331, EC 2.7.4.6). Catalysed by nucleoside-diphosphate kinase: FJR70_00295.

Deoxyribonucleotide biosynthesis, ADP/GDP/CDP/UDP => dATP/dGTP/dCTP/dUTP (module M00053, partly present)
1. ADP => dADP. dADP + Thioredoxin disulfide + H2O <=> Thioredoxin + ADP (R02017, EC 1.17.4.1). Catalysed by ribonucleoside-diphosphate reductase beta chain: nrdF (FJR70_29040).
2. dADP <=> dATP. ATP + dADP <=> ADP + dATP (R01137, EC 2.7.4.6). Catalysed by nucleoside-diphosphate kinase: FJR70_00295.
3. New starting compound: GDP => dGDP. dGDP + Thioredoxin disulfide + H2O <=> GDP + Thioredoxin (R02019, EC 1.17.4.1). Catalysed by ribonucleoside-diphosphate reductase beta chain: nrdF.
4. dGDP <=> dGTP. ATP + dGDP <=> ADP + dGTP (R01857, EC 2.7.4.6). Catalysed by nucleoside-diphosphate kinase: FJR70_00295.
5. New starting compound: CDP => dCDP. dCDP + Thioredoxin disulfide + H2O <=> Thioredoxin + CDP (R02024, EC 1.17.4.1). Catalysed by ribonucleoside-diphosphate reductase beta chain: nrdF.
6. dCDP <=> dCTP. ATP + dCDP <=> ADP + dCTP (R02326, EC 2.7.4.6). Catalysed by nucleoside-diphosphate kinase: FJR70_00295.
7. New starting compound: UDP <=> dUDP. dUDP + Thioredoxin disulfide + H2O <=> Thioredoxin + UDP (R02018, EC 1.17.4.1). Catalysed by ribonucleoside-diphosphate reductase beta chain: nrdF.
8. dUDP <=> dUTP. ATP + dUDP <=> ADP + dUTP (R02331, EC 2.7.4.6). Catalysed by nucleoside-diphosphate kinase: FJR70_00295.

Pyrimidine deoxyribonucleotide biosynthesis, UDP => dTTP (module M00938, partly present)
1. UDP <=> dUDP. Reaction R02018 (nrdF), as in step 7 of module M00053.
2. dUDP <=> dUTP. Reaction R02331 (FJR70_00295), as in step 8 of module M00053.
3. dUTP => dUMP. Reaction R02100.
4. dUMP => dTMP. dUMP + 5,10-Methylenetetrahydrofolate <=> Dihydrofolate + dTMP (R02101, EC 2.1.1.45). Catalysed by thymidylate synthase: thyA (FJR70_08435).
5. dTMP => dTDP. ATP + dTMP <=> ADP + dTDP (R02094, EC 2.7.4.9). Catalysed by dTMP kinase: FJR70_21815.
6. dTDP <=> dTTP. ATP + dTDP <=> ADP + dTTP (R02093, EC 2.7.4.6). Catalysed by nucleoside-diphosphate kinase: FJR70_00295.

Adenine ribonucleotide degradation, AMP => Urate (module M00958, partly present)
1. AMP => IMP. Reaction R00181.
2. IMP => Inosine. IMP + H2O <=> Inosine + Orthophosphate (R01126, EC 3.1.3.5). Catalysed by 5'-nucleotidase: FJR70_14265, FJR70_19105.
3. From the substrate of step 1: AMP => Adenosine. AMP + H2O <=> Adenosine + Orthophosphate (R00183, EC 3.1.3.5). Catalysed by 5'-nucleotidase: FJR70_14265, FJR70_19105.
4. Adenosine => Inosine. Adenosine + H2O <=> Inosine + Ammonia (R01560, EC 3.5.4.4). Catalysed by purine-nucleoside/S-methyl-5'-thioadenosine phosphorylase / adenosine deaminase: pgeF (FJR70_12915).
5. Inosine <=> Hypoxanthine. Inosine + Orthophosphate <=> Hypoxanthine + alpha-D-Ribose 1-phosphate (R01863, EC 2.4.2.1). Catalysed by purine-nucleoside phosphorylase: FJR70_14195; purine-nucleoside phosphorylase: deoD (FJR70_00030); purine-nucleoside/S-methyl-5'-thioadenosine phosphorylase / adenosine deaminase: pgeF.
6. Hypoxanthine => Xanthine. Reaction R01768 or R01769.
7. Xanthine => Urate. Reaction R02103 or R02107.

Guanine ribonucleotide degradation, GMP => Urate (module M00959, partly present)
1. GMP => Guanosine. GMP + H2O <=> Guanosine + Orthophosphate (R01227, EC 3.1.3.5). Catalysed by 5'-nucleotidase: FJR70_14265, FJR70_19105.
2. Guanosine <=> Guanine. Guanosine + Orthophosphate <=> Guanine + alpha-D-Ribose 1-phosphate (R02147, EC 2.4.2.1). Catalysed by purine-nucleoside phosphorylase: FJR70_14195; purine-nucleoside phosphorylase: deoD; purine-nucleoside/S-methyl-5'-thioadenosine phosphorylase / adenosine deaminase: pgeF.
3. Guanine => Xanthine. Reaction R01676.
4. Xanthine => Urate. Reaction R02103 or R02107.

Further reactions
Adenine <=> AMP. AMP + Diphosphate <=> Adenine + 5-Phospho-alpha-D-ribose 1-diphosphate (R00190, EC 2.4.2.7). Catalysed by adenine phosphoribosyltransferase: FJR70_15830.
Adenine => Hypoxanthine. Adenine + H2O <=> Hypoxanthine + Ammonia (R01244, EC 3.5.4.2). Catalysed by adenine deaminase: FJR70_04050.
Hypoxanthine => IMP. IMP + Diphosphate <=> Hypoxanthine + 5-Phospho-alpha-D-ribose 1-diphosphate (R01132, EC 2.4.2.8). Catalysed by hypoxanthine phosphoribosyltransferase: hpt (FJR70_18015), hpt (FJR70_21995).
GMP => IMP. IMP + Ammonia + NADP+ <=> GMP + NADPH + H+ (R01134, EC 1.7.1.7). Catalysed by GMP reductase: guaC (FJR70_21445).
Deoxyguanosine => dGMP. ATP + Deoxyguanosine <=> ADP + dGMP (R01967, EC 2.7.1.113). Catalysed by deoxyguanosine kinase: FJR70_21735.
dGMP => Deoxyguanosine. dGMP + H2O <=> Deoxyguanosine + Orthophosphate (R01968, EC 3.1.3.5). Catalysed by 5'-nucleotidase: FJR70_14265, FJR70_19105.
Deoxyguanosine <=> Guanine. Deoxyguanosine + Orthophosphate <=> Guanine + 2-Deoxy-D-ribose 1-phosphate (R01969, EC 2.4.2.1). Catalysed by purine-nucleoside phosphorylase: FJR70_14195; purine-nucleoside phosphorylase: deoD.
Guanine => GMP. GMP + Diphosphate <=> Guanine + 5-Phospho-alpha-D-ribose 1-diphosphate (R01229, EC 2.4.2.22, 2.4.2.8). Catalysed by hypoxanthine phosphoribosyltransferase: hpt; xanthine phosphoribosyltransferase: FJR70_00560.
dGMP <=> dGDP. ATP + dGMP <=> ADP + dGDP (R02090, EC 2.7.4.8). Catalysed by guanylate kinase: FJR70_12755.
Uracil => UMP. UMP + Diphosphate <=> Uracil + 5-Phospho-alpha-D-ribose 1-diphosphate (R00966, EC 2.4.2.9). Catalysed by uracil phosphoribosyltransferase: FJR70_20720; pyrimidine operon attenuation protein / uracil phosphoribosyltransferase: pyrR (FJR70_12865).
UMP => Uridine. UMP + H2O <=> Uridine + Orthophosphate (R00963, EC 3.1.3.5). Catalysed by 5'-nucleotidase: FJR70_14265, FJR70_19105.
Uridine => UMP. ATP + Uridine <=> ADP + UMP (R00964, EC 2.7.1.48). Catalysed by uridine kinase: FJR70_03905, FJR70_04115, FJR70_15690.
Uridine => UMP. GTP + Uridine <=> GDP + UMP (R00968, EC 2.7.1.48). Catalysed by uridine kinase: FJR70_03905, FJR70_04115, FJR70_15690.
Uridine <=> Uracil. Uridine + Orthophosphate <=> Uracil + alpha-D-Ribose 1-phosphate (R01876, EC 2.4.2.2). Catalysed by pyrimidine-nucleoside phosphorylase: FJR70_01920, FJR70_14190.
CMP => Cytidine. CMP + H2O <=> Cytidine + Orthophosphate (R00511, EC 3.1.3.5). Catalysed by 5'-nucleotidase: FJR70_14265, FJR70_19105.
Cytidine => CMP. ATP + Cytidine <=> ADP + CMP (R00513, EC 2.7.1.48). Catalysed by uridine kinase: FJR70_03905, FJR70_04115, FJR70_15690.
CMP <=> CDP. ATP + CMP <=> ADP + CDP (R00512, EC 2.7.4.25). Catalysed by CMP/dCMP kinase: FJR70_00205.
Cytidine => CMP. GTP + Cytidine <=> GDP + CMP (R00517, EC 2.7.1.48). Catalysed by uridine kinase: FJR70_03905, FJR70_04115, FJR70_15690.
Cytidine => Uridine. Cytidine + H2O <=> Uridine + Ammonia (R01878, EC 3.5.4.5). Catalysed by cytidine deaminase: FJR70_01925, FJR70_04865, FJR70_11400, FJR70_15285.
Cytidine <=> Cytosine. Cytidine + Orthophosphate <=> Cytosine + alpha-D-Ribose 1-phosphate (R02296, EC 2.4.2.2). Catalysed by pyrimidine-nucleoside phosphorylase: FJR70_01920, FJR70_14190.
dCMP => dUMP. dCMP + H2O <=> dUMP + Ammonia (R01663, EC 3.5.4.12). Catalysed by dCMP deaminase: FJR70_15420.
dUMP => dUDP. ATP + dUMP <=> ADP + dUDP (R02098, EC 2.7.4.9). Catalysed by dTMP kinase: FJR70_21815.
dUMP => Deoxyuridine. dUMP + H2O <=> Deoxyuridine + Orthophosphate (R02102, EC 3.1.3.5). Catalysed by 5'-nucleotidase: FJR70_14265, FJR70_19105.
Deoxyuridine => dUMP. ATP + Deoxyuridine <=> ADP + dUMP (R02099, EC 2.7.1.21). Catalysed by thymidine kinase: FJR70_20795.
dCMP => Deoxycytidine. dCMP + H2O <=> Deoxycytidine + Orthophosphate (R01664, EC 3.1.3.5). Catalysed by 5'-nucleotidase: FJR70_14265, FJR70_19105.
Deoxycytidine => dCMP. ATP + Deoxycytidine <=> ADP + dCMP (R01666, EC 2.7.1.74). Catalysed by deoxyadenosine/deoxycytidine kinase: FJR70_21730.
dCMP <=> dCDP. ATP + dCMP <=> ADP + dCDP (R01665, EC 2.7.4.25). Catalysed by CMP/dCMP kinase: FJR70_00205.
Deoxycytidine => Deoxyuridine. Deoxycytidine + H2O <=> Deoxyuridine + Ammonia (R02485, EC 3.5.4.5). Catalysed by cytidine deaminase: FJR70_01925, FJR70_04865, FJR70_11400, FJR70_15285.
dTMP => Thymidine. dTMP + H2O <=> Thymidine + Orthophosphate (R01569, EC 3.1.3.5). Catalysed by 5'-nucleotidase: FJR70_14265, FJR70_19105.
Thymidine => dTMP. ATP + Thymidine <=> ADP + dTMP (R01567, EC 2.7.1.21). Catalysed by thymidine kinase: FJR70_20795.
Thymidine <=> Thymine. Thymidine + Orthophosphate <=> Thymine + 2-Deoxy-D-ribose 1-phosphate (R01570, EC 2.4.2.2). Catalysed by pyrimidine-nucleoside phosphorylase: FJR70_01920, FJR70_14190.
Inosine => Hypoxanthine. Inosine + H2O <=> Hypoxanthine + D-Ribose (R01770, EC 3.2.2.1). Catalysed by purine nucleosidase: FJR70_04690, FJR70_10650, FJR70_19765.
Adenosine => Adenine. Adenosine + H2O <=> Adenine + D-Ribose (R01245, EC 3.2.2.1). Catalysed by purine nucleosidase: FJR70_04690, FJR70_10650, FJR70_19765.
Adenosine <=> Adenine. Adenosine + Orthophosphate <=> Adenine + alpha-D-Ribose 1-phosphate (R01561, EC 2.4.2.1). Catalysed by purine-nucleoside phosphorylase: FJR70_14195; purine-nucleoside phosphorylase: deoD; purine-nucleoside/S-methyl-5'-thioadenosine phosphorylase / adenosine deaminase: pgeF.
Xanthine => Xanthosine 5'-phosphate. Xanthosine 5'-phosphate + Diphosphate <=> Xanthine + 5-Phospho-alpha-D-ribose 1-diphosphate (R02142, EC 2.4.2.22, 2.4.2.8). Catalysed by hypoxanthine phosphoribosyltransferase: hpt; xanthine phosphoribosyltransferase: FJR70_00560.
Xanthosine 5'-phosphate => Xanthosine. Xanthosine 5'-phosphate + H2O <=> Xanthosine + Orthophosphate (R02719, EC 3.1.3.5). Catalysed by 5'-nucleotidase: FJR70_14265, FJR70_19105.
Xanthosine => Xanthine. Xanthosine + H2O <=> Xanthine + D-Ribose (R02143, EC 3.2.2.1). Catalysed by purine nucleosidase: FJR70_04690, FJR70_10650, FJR70_19765.
Xanthosine <=> Xanthine. Xanthosine + Orthophosphate <=> Xanthine + alpha-D-Ribose 1-phosphate (R02297, EC 2.4.2.1). Catalysed by purine-nucleoside phosphorylase: FJR70_14195; purine-nucleoside phosphorylase: deoD.
ATP => dATP. ATP + Formate <=> dATP + CO2 + H2O (R11634, EC 1.1.98.6). Catalysed by ribonucleoside-triphosphate reductase (formate): FJR70_11215.
GTP => dGTP. GTP + Formate <=> dGTP + CO2 + H2O (R11633, EC 1.1.98.6). Catalysed by ribonucleoside-triphosphate reductase (formate): FJR70_11215.
UTP => dUTP. UTP + Formate <=> dUTP + CO2 + H2O (R11635, EC 1.1.98.6). Catalysed by ribonucleoside-triphosphate reductase (formate): FJR70_11215.
CTP => dCTP. CTP + Formate <=> dCTP + CO2 + H2O (R11636, EC 1.1.98.6). Catalysed by ribonucleoside-triphosphate reductase (formate): FJR70_11215.
Guanosine => Guanine. Guanosine + H2O <=> Guanine + D-Ribose (R01677, EC 3.2.2.1). Catalysed by purine nucleosidase: FJR70_04690, FJR70_10650, FJR70_19765.
XTP => Xanthosine 5'-phosphate. XTP + H2O <=> Xanthosine 5'-phosphate + Diphosphate (R02720, EC 3.6.1.66). Catalysed by XTP/dITP diphosphohydrolase: FJR70_16225.
dIDP <=> dITP. ATP + dIDP <=> ADP + dITP (R03530, EC 2.7.4.6). Catalysed by nucleoside-diphosphate kinase: FJR70_00295.
dITP => 2'-Deoxyinosine 5'-phosphate. dITP + H2O <=> 2'-Deoxyinosine 5'-phosphate + Diphosphate (R03531, EC 3.6.1.66). Catalysed by XTP/dITP diphosphohydrolase: FJR70_16225.
2'-Deoxyinosine 5'-phosphate => Deoxyinosine. 2'-Deoxyinosine 5'-phosphate + H2O <=> Deoxyinosine + Orthophosphate (R12958, EC 3.1.3.5). Catalysed by 5'-nucleotidase: FJR70_14265, FJR70_19105.
Deoxyinosine <=> Hypoxanthine. Deoxyinosine + Orthophosphate <=> Hypoxanthine + 2-Deoxy-D-ribose 1-phosphate (R02748, EC 2.4.2.1). Catalysed by purine-nucleoside phosphorylase: FJR70_14195; purine-nucleoside phosphorylase: deoD.
XTP => XDP. XTP + H2O <=> XDP + Orthophosphate (R12589, EC 3.6.1.73). Catalysed by inosine/xanthosine triphosphatase: FJR70_17315.
ITP => IDP. ITP + H2O <=> IDP + Orthophosphate (R00719, EC 3.6.1.73). Catalysed by inosine/xanthosine triphosphatase: FJR70_17315.
IDP <=> ITP. ATP + IDP <=> ADP + ITP (R00722, EC 2.7.4.6). Catalysed by nucleoside-diphosphate kinase: FJR70_00295.
dAMP <=> dADP. ATP + dAMP <=> ADP + dADP (R01547, EC 2.7.4.3). Catalysed by adenylate kinase: FJR70_22410.
dAMP => Deoxyadenosine. dAMP + H2O <=> Deoxyadenosine + Orthophosphate (R02088, EC 3.1.3.5). Catalysed by 5'-nucleotidase: FJR70_14265, FJR70_19105.
Deoxyadenosine => dAMP. ATP + Deoxyadenosine <=> ADP + dAMP (R02089, EC 2.7.1.76). Catalysed by deoxyadenosine/deoxycytidine kinase: FJR70_21730.
Deoxyadenosine <=> Adenine. Deoxyadenosine + Orthophosphate <=> Adenine + 2-Deoxy-D-ribose 1-phosphate (R02557, EC 2.4.2.1). Catalysed by purine-nucleoside phosphorylase: FJR70_14195; purine-nucleoside phosphorylase: deoD.

Modules complete in this genome
Adenine ribonucleotide biosynthesis, IMP => ADP,ATP (M00049)
Guanine ribonucleotide biosynthesis, IMP => GDP,GTP (M00050)
Pyrimidine ribonucleotide biosynthesis, UMP => UDP/UTP,CDP/CTP (M00052)
